Metabolic pathways - Bacillus sp. OxB-1 (part 2 of 7)
KEGG pathway baco01100
Organism: Bacillus sp. OxB-1 (Prokaryotes > Bacteria > Bacilli > Bacillus)
Projected from a reference pathway through KEGG orthologs, so not all of it need apply to this organism.

Riboflavin biosynthesis, plants and bacteria, GTP => riboflavin/FMN/FAD (module M00125, complete in this genome)
8. Riboflavin <=> FMN. ATP + Riboflavin <=> ADP + FMN (R00549, EC 2.7.1.26). Catalysed by riboflavin kinase / FMN adenylyltransferase: OXB_1597, OXB_2093.
9. FMN <=> FAD. ATP + FMN <=> Diphosphate + FAD (R00161, EC 2.7.7.2). Catalysed by riboflavin kinase / FMN adenylyltransferase: OXB_1597, OXB_2093.

Gluconeogenesis, oxaloacetate => fructose-6P (module M00003, complete in this genome)
1. Oxaloacetate <=> Phosphoenolpyruvate. ATP + Oxaloacetate <=> ADP + Phosphoenolpyruvate + CO2 (R00341, EC 4.1.1.49). Catalysed by phosphoenolpyruvate carboxykinase (ATP): OXB_0002.
2. Phosphoenolpyruvate <=> 2-Phospho-D-glycerate. 2-Phospho-D-glycerate <=> Phosphoenolpyruvate + H2O (R00658, EC 4.2.1.11). Catalysed by enolase 1/2/3: OXB_0149.
3. 2-Phospho-D-glycerate <=> 3-Phospho-D-glycerate (R01518, EC 5.4.2.12). Catalysed by 2,3-bisphosphoglycerate-independent phosphoglycerate mutase: OXB_0150.
4. 3-Phospho-D-glycerate <=> 3-Phospho-D-glyceroyl phosphate. ATP + 3-Phospho-D-glycerate <=> ADP + 3-Phospho-D-glyceroyl phosphate (R01512, EC 2.7.2.3). Catalysed by phosphoglycerate kinase: OXB_0152.
5. 3-Phospho-D-glyceroyl phosphate <=> D-Glyceraldehyde 3-phosphate. D-Glyceraldehyde 3-phosphate + Orthophosphate + NAD+ <=> 3-Phospho-D-glyceroyl phosphate + NADH + H+ (R01061, EC 1.2.1.12, 1.2.1.59). Catalysed by glyceraldehyde 3-phosphate dehydrogenase (phosphorylating): OXB_0153; glyceraldehyde-3-phosphate dehydrogenase (NAD(P)+) (phosphorylating): OXB_3257. Alternatively: D-Glyceraldehyde 3-phosphate + Orthophosphate + NADP+ <=> 3-Phospho-D-glyceroyl phosphate + NADPH + H+ (R01063, EC 1.2.1.59). Catalysed by glyceraldehyde-3-phosphate dehydrogenase (NAD(P)+) (phosphorylating): OXB_3257.
6. D-Glyceraldehyde 3-phosphate <=> Glycerone phosphate (R01015, EC 5.3.1.1). Catalysed by triosephosphate isomerase (TIM): OXB_0151.
7. Glycerone phosphate + D-Glyceraldehyde 3-phosphate <=> D-Fructose 1,6-bisphosphate. D-Fructose 1,6-bisphosphate <=> Glycerone phosphate + D-Glyceraldehyde 3-phosphate (R01068, EC 4.1.2.13). Catalysed by fructose-bisphosphate aldolase, class II: OXB_1414.
8. D-Fructose 1,6-bisphosphate <=> D-Fructose 6-phosphate. D-Fructose 1,6-bisphosphate + H2O <=> D-Fructose 6-phosphate + Orthophosphate (R00762, EC 3.1.3.11). Catalysed by fructose-1,6-bisphosphatase II: OXB_1417.

Methionine biosynthesis, aspartate => homoserine => methionine (module M00017, complete in this genome)
1. L-Aspartate <=> 4-Phospho-L-aspartate. ATP + L-Aspartate <=> ADP + 4-Phospho-L-aspartate (R00480, EC 2.7.2.4). Catalysed by aspartate kinase: OXB_0989, OXB_1930.
2. 4-Phospho-L-aspartate <=> L-Aspartate 4-semialdehyde. L-Aspartate 4-semialdehyde + Orthophosphate + NADP+ <=> 4-Phospho-L-aspartate + NADPH + H+ (R02291, EC 1.2.1.11). Catalysed by aspartate-semialdehyde dehydrogenase: OXB_2101.
3. L-Aspartate 4-semialdehyde <=> L-Homoserine. L-Homoserine + NAD+ <=> L-Aspartate 4-semialdehyde + NADH + H+ (R01773, EC 1.1.1.3). Catalysed by homoserine dehydrogenase: OXB_0990. Alternatively: L-Homoserine + NADP+ <=> L-Aspartate 4-semialdehyde + NADPH + H+ (R01775, EC 1.1.1.3). Catalysed by homoserine dehydrogenase: OXB_0990.
4. L-Homoserine <=> O-Succinyl-L-homoserine. Succinyl-CoA + L-Homoserine <=> CoA + O-Succinyl-L-homoserine (R01777, EC 2.3.1.46). Catalysed by homoserine O-succinyltransferase/O-acetyltransferase: OXB_3469.
5. O-Succinyl-L-homoserine <=> L-Cystathionine. O-Succinyl-L-homoserine + L-Cysteine <=> L-Cystathionine + Succinate (R03260, EC 2.5.1.48). Catalysed by cystathionine gamma-synthase: OXB_0366.
6. From the product of step 3: L-Homoserine <=> O-Phospho-L-homoserine. ATP + L-Homoserine <=> ADP + O-Phospho-L-homoserine (R01771, EC 2.7.1.39). Catalysed by homoserine kinase: OXB_0992.
7. O-Phospho-L-homoserine <=> L-Cystathionine. Reaction R13363. No gene is listed for this step.
8. L-Cystathionine <=> L-Homocysteine. L-Cystathionine + H2O <=> L-Homocysteine + Ammonia + Pyruvate (R01286, EC 4.4.1.13). Catalysed by cysteine-S-conjugate beta-lyase: OXB_0367; cysteine-S-conjugate beta-lyase: OXB_0029.
9. L-Homocysteine <=> L-Methionine. 5-Methyltetrahydrofolate + L-Homocysteine <=> Tetrahydrofolate + L-Methionine (R00946, EC 2.1.1.13). Catalysed by 5-methyltetrahydrofolate--homocysteine methyltransferase: OXB_0746; methionine synthase / methylenetetrahydrofolate reductase (NADH): OXB_0745.

C5 isoprenoid biosynthesis, non-mevalonate pathway (module M00096, complete in this genome)
1. D-Glyceraldehyde 3-phosphate + Pyruvate <=> 1-Deoxy-D-xylulose 5-phosphate. Pyruvate + D-Glyceraldehyde 3-phosphate <=> 1-Deoxy-D-xylulose 5-phosphate + CO2 (R05636, EC 2.2.1.7). Catalysed by 1-deoxy-D-xylulose-5-phosphate synthase: OXB_2743.
2. 1-Deoxy-D-xylulose 5-phosphate <=> 2-C-Methyl-D-erythritol 4-phosphate. 2-C-Methyl-D-erythritol 4-phosphate + NADP+ <=> 1-Deoxy-D-xylulose 5-phosphate + NADPH + H+ (R05688, EC 1.1.1.267). Catalysed by 1-deoxy-D-xylulose-5-phosphate reductoisomerase: OXB_2080.
3. 2-C-Methyl-D-erythritol 4-phosphate <=> 4-(Cytidine 5'-diphospho)-2-C-methyl-D-erythritol. 2-C-Methyl-D-erythritol 4-phosphate + CTP <=> 4-(Cytidine 5'-diphospho)-2-C-methyl-D-erythritol + Diphosphate (R05633, EC 2.7.7.60). Catalysed by 2-C-methyl-D-erythritol 4-phosphate cytidylyltransferase: OXB_0733.
4. 4-(Cytidine 5'-diphospho)-2-C-methyl-D-erythritol <=> 2-Phospho-4-(cytidine 5'-diphospho)-2-C-methyl-D-erythritol. 4-(Cytidine 5'-diphospho)-2-C-methyl-D-erythritol + ATP <=> 2-Phospho-4-(cytidine 5'-diphospho)-2-C-methyl-D-erythritol + ADP (R05634, EC 2.7.1.148). Catalysed by 4-diphosphocytidyl-2-C-methyl-D-erythritol kinase: OXB_1021.
5. 2-Phospho-4-(cytidine 5'-diphospho)-2-C-methyl-D-erythritol <=> 2-C-Methyl-D-erythritol 2,4-cyclodiphosphate. 2-Phospho-4-(cytidine 5'-diphospho)-2-C-methyl-D-erythritol <=> 2-C-Methyl-D-erythritol 2,4-cyclodiphosphate + CMP (R05637, EC 4.6.1.12). Catalysed by 2-C-methyl-D-erythritol 2,4-cyclodiphosphate synthase: OXB_0732.
6. 2-C-Methyl-D-erythritol 2,4-cyclodiphosphate <=> 1-Hydroxy-2-methyl-2-butenyl 4-diphosphate. 2-C-Methyl-D-erythritol 2,4-cyclodiphosphate + 2 Reduced ferredoxin <=> 1-Hydroxy-2-methyl-2-butenyl 4-diphosphate + H2O + 2 Oxidized ferredoxin (R08689, EC 1.17.7.1). Catalysed by (E)-4-hydroxy-3-methylbut-2-enyl-diphosphate synthase: OXB_2910. Alternatively: 1-Hydroxy-2-methyl-2-butenyl 4-diphosphate + H2O + Oxidized flavodoxin <=> 2-C-Methyl-D-erythritol 2,4-cyclodiphosphate + Reduced flavodoxin (R10859, EC 1.17.7.3). Catalysed by (E)-4-hydroxy-3-methylbut-2-enyl-diphosphate synthase: OXB_2910.
7. 1-Hydroxy-2-methyl-2-butenyl 4-diphosphate <=> Isopentenyl diphosphate. 1-Hydroxy-2-methyl-2-butenyl 4-diphosphate + 2 Reduced ferredoxin + 2 H+ <=> Isopentenyl diphosphate + 2 Oxidized ferredoxin + H2O (R05884, EC 1.17.7.4). Catalysed by 4-hydroxy-3-methylbut-2-en-1-yl diphosphate reductase: OXB_2925.
8. Isopentenyl diphosphate <=> Dimethylallyl diphosphate (R01123, EC 5.3.3.2). Catalysed by isopentenyl-diphosphate Delta-isomerase: OXB_0647.

Heme biosynthesis, bacteria, glutamyl-tRNA => coproporphyrin III => heme (module M00926, complete in this genome)
1. L-Glutamyl-tRNA(Glu) <=> (S)-4-Amino-5-oxopentanoate. L-Glutamyl-tRNA(Glu) + NADPH + H+ <=> (S)-4-Amino-5-oxopentanoate + tRNA(Glu) + NADP+ (R04109, EC 1.2.1.70). Catalysed by glutamyl-tRNA reductase: OXB_3141.
2. (S)-4-Amino-5-oxopentanoate <=> 5-Aminolevulinate. 5-Aminolevulinate <=> (S)-4-Amino-5-oxopentanoate (R02272, EC 5.4.3.8). Catalysed by glutamate-1-semialdehyde 2,1-aminomutase: OXB_0235, OXB_1637, OXB_3136.
3. 5-Aminolevulinate <=> Porphobilinogen. 2 5-Aminolevulinate <=> Porphobilinogen + 2 H2O (R00036, EC 4.2.1.24). Catalysed by porphobilinogen synthase: OXB_3137.
4. Porphobilinogen <=> Hydroxymethylbilane. 4 Porphobilinogen + H2O <=> Hydroxymethylbilane + 4 Ammonia (R00084, EC 2.5.1.61). Catalysed by hydroxymethylbilane synthase: OXB_3139.
5. Hydroxymethylbilane <=> Uroporphyrinogen III. Hydroxymethylbilane <=> Uroporphyrinogen III + H2O (R03165, EC 4.2.1.75). Catalysed by uroporphyrinogen-III synthase: OXB_3138.
6. Uroporphyrinogen III <=> Coproporphyrinogen III. Uroporphyrinogen III <=> Coproporphyrinogen III + 4 CO2 (R03197, EC 4.1.1.37). Catalysed by uroporphyrinogen decarboxylase: OXB_1661.
7. Coproporphyrinogen III <=> Coproporphyrin III. Coproporphyrinogen III + 3 Oxygen <=> Coproporphyrin III + 3 Hydrogen peroxide (R04178, EC 1.3.3.15). Catalysed by protoporphyrinogen/coproporphyrinogen III oxidase: OXB_1663.
8. Coproporphyrin III <=> Fe-coproporphyrin III. Fe-coproporphyrin III + 2 H+ <=> Coproporphyrin III + Fe2+ (R11329, EC 4.99.1.9). Catalysed by protoporphyrin/coproporphyrin ferrochelatase: OXB_1662.
9. Fe-coproporphyrin III <=> Heme. Fe-coproporphyrin III + 2 Hydrogen peroxide <=> Heme + 2 CO2 + 4 H2O (R11522, EC 1.3.98.5). Catalysed by hydrogen peroxide-dependent heme synthase: OXB_1378.

Siroheme biosynthesis, glutamyl-tRNA => siroheme (module M00846, complete in this genome)
1. L-Glutamyl-tRNA(Glu) <=> (S)-4-Amino-5-oxopentanoate. Reaction R04109 (OXB_3141), as in step 1 of module M00926.
2. (S)-4-Amino-5-oxopentanoate <=> 5-Aminolevulinate. Reaction R02272 (OXB_0235, OXB_1637, OXB_3136), as in step 2 of module M00926.
3. 5-Aminolevulinate <=> Porphobilinogen. Reaction R00036 (OXB_3137), as in step 3 of module M00926.
4. Porphobilinogen <=> Hydroxymethylbilane. Reaction R00084 (OXB_3139), as in step 4 of module M00926.
5. Hydroxymethylbilane <=> Uroporphyrinogen III. Reaction R03165 (OXB_3138), as in step 5 of module M00926.
6. Uroporphyrinogen III <=> Precorrin 2. 2 S-Adenosyl-L-methionine + Uroporphyrinogen III <=> 2 S-Adenosyl-L-homocysteine + Precorrin 2 (R03194, EC 2.1.1.107). Catalysed by uroporphyrin-III C-methyltransferase: OXB_1223, OXB_3547.
7. Precorrin 2 <=> Sirohydrochlorin. Precorrin 2 + NAD+ <=> Sirohydrochlorin + NADH + H+ (R03947, EC 1.3.1.76). Catalysed by precorrin-2 dehydrogenase: OXB_3545.
8. Sirohydrochlorin <=> Siroheme. Siroheme + 2 H+ <=> Fe2+ + Sirohydrochlorin (R02864, EC 4.99.1.4). Catalysed by sirohydrochlorin ferrochelatase: OXB_3546.

Lysine biosynthesis, DAP dehydrogenase pathway, aspartate => lysine (module M00526, complete in this genome)
1. L-Aspartate <=> 4-Phospho-L-aspartate. Reaction R00480 (OXB_0989, OXB_1930), as in step 1 of module M00017.
2. 4-Phospho-L-aspartate <=> L-Aspartate 4-semialdehyde. Reaction R02291 (OXB_2101), as in step 2 of module M00017.
3. L-Aspartate 4-semialdehyde <=> (2S,4S)-4-Hydroxy-2,3,4,5-tetrahydrodipicolinate. L-Aspartate 4-semialdehyde + Pyruvate <=> (2S,4S)-4-Hydroxy-2,3,4,5-tetrahydrodipicolinate + H2O (R10147, EC 4.3.3.7). Catalysed by 4-hydroxy-tetrahydrodipicolinate synthase: OXB_2102, OXB_3437.
4. (2S,4S)-4-Hydroxy-2,3,4,5-tetrahydrodipicolinate <=> 2,3,4,5-Tetrahydrodipicolinate. 2,3,4,5-Tetrahydrodipicolinate + NAD+ + H2O <=> (2S,4S)-4-Hydroxy-2,3,4,5-tetrahydrodipicolinate + NADH + H+ (R04198, EC 1.17.1.8). Catalysed by 4-hydroxy-tetrahydrodipicolinate reductase: OXB_2360. Alternatively: 2,3,4,5-Tetrahydrodipicolinate + NADP+ + H2O <=> (2S,4S)-4-Hydroxy-2,3,4,5-tetrahydrodipicolinate + NADPH + H+ (R04199, EC 1.17.1.8). Catalysed by 4-hydroxy-tetrahydrodipicolinate reductase: OXB_2360.
5. 2,3,4,5-Tetrahydrodipicolinate <=> L-2-Amino-6-oxoheptanedioate. L-2-Amino-6-oxoheptanedioate <=> 2,3,4,5-Tetrahydrodipicolinate + H2O (R04336). Non-enzymatic.
6. L-2-Amino-6-oxoheptanedioate <=> meso-2,6-Diaminoheptanedioate. meso-2,6-Diaminoheptanedioate + NADP+ + H2O <=> L-2-Amino-6-oxoheptanedioate + Ammonia + NADPH + H+ (R02755, EC 1.4.1.16). Catalysed by diaminopimelate dehydrogenase: OXB_3226.
7. meso-2,6-Diaminoheptanedioate <=> L-Lysine. meso-2,6-Diaminoheptanedioate <=> L-Lysine + CO2 (R00451, EC 4.1.1.20). Catalysed by diaminopimelate decarboxylase: OXB_2303.

Shikimate pathway, phosphoenolpyruvate + erythrose-4P => chorismate (module M00022, complete in this genome)
1. Phosphoenolpyruvate + D-Erythrose 4-phosphate <=> 2-Dehydro-3-deoxy-D-arabino-heptonate 7-phosphate. Phosphoenolpyruvate + D-Erythrose 4-phosphate + H2O <=> 2-Dehydro-3-deoxy-D-arabino-heptonate 7-phosphate + Orthophosphate (R01826, EC 2.5.1.54). Catalysed by 3-deoxy-7-phosphoheptulonate synthase / chorismate mutase: OXB_3315.
2. 2-Dehydro-3-deoxy-D-arabino-heptonate 7-phosphate <=> 3-Dehydroquinate. 2-Dehydro-3-deoxy-D-arabino-heptonate 7-phosphate <=> 3-Dehydroquinate + Orthophosphate (R03083, EC 4.2.3.4). Catalysed by 3-dehydroquinate synthase: OXB_2345.
3. 3-Dehydroquinate <=> 3-Dehydroshikimate. 3-Dehydroquinate <=> 3-Dehydroshikimate + H2O (R03084, EC 4.2.1.10). Catalysed by 3-dehydroquinate dehydratase I: OXB_2796; 3-dehydroquinate dehydratase II: OXB_2773.
4. 3-Dehydroshikimate <=> Shikimate. Shikimate + NADP+ <=> 3-Dehydroshikimate + NADPH + H+ (R02413, EC 1.1.1.25). Catalysed by shikimate dehydrogenase: OXB_3045.
5. Shikimate <=> Shikimate 3-phosphate. ATP + Shikimate <=> ADP + Shikimate 3-phosphate (R02412, EC 2.7.1.71). Catalysed by shikimate kinase: OXB_2792, OXB_2800.
6. Shikimate 3-phosphate <=> 5-O-(1-Carboxyvinyl)-3-phosphoshikimate. Phosphoenolpyruvate + Shikimate 3-phosphate <=> Orthophosphate + 5-O-(1-Carboxyvinyl)-3-phosphoshikimate (R03460, EC 2.5.1.19). Catalysed by 3-phosphoshikimate 1-carboxyvinyltransferase: OXB_2349.
7. 5-O-(1-Carboxyvinyl)-3-phosphoshikimate <=> Chorismate. 5-O-(1-Carboxyvinyl)-3-phosphoshikimate <=> Chorismate + Orthophosphate (R01714, EC 4.2.3.5). Catalysed by chorismate synthase: OXB_2344.

NAD biosynthesis, aspartate => quinolinate => NAD (module M00115, complete in this genome)
1. L-Aspartate <=> Iminoaspartate. L-Aspartate + Oxygen <=> Iminoaspartate + Hydrogen peroxide (R00481, EC 1.4.3.16). Catalysed by L-aspartate oxidase: OXB_2495. Alternatively: L-Aspartate + NAD+ <=> Iminoaspartate + NADH + H+ (R07410, EC 1.4.1.21). Catalysed by aspartate dehydrogenase: OXB_3514. Alternatively: L-Aspartate + NADP+ <=> Iminoaspartate + NADPH + H+ (R07407, EC 1.4.1.21). Catalysed by aspartate dehydrogenase: OXB_3514.
2. Iminoaspartate <=> Quinolinate. Quinolinate + 2 H2O + Orthophosphate <=> Iminoaspartate + Glycerone phosphate (R04292, EC 2.5.1.72). Catalysed by quinolinate synthase: OXB_2497.
3. Quinolinate <=> Nicotinate D-ribonucleotide. Nicotinate D-ribonucleotide + Diphosphate + CO2 <=> Quinolinate + 5-Phospho-alpha-D-ribose 1-diphosphate (R03348, EC 2.4.2.19). Catalysed by nicotinate-nucleotide pyrophosphorylase (carboxylating): OXB_2496.
4. Nicotinate D-ribonucleotide <=> Deamino-NAD+. ATP + Nicotinate D-ribonucleotide <=> Diphosphate + Deamino-NAD+ (R03005, EC 2.7.7.18). Catalysed by nicotinate-nucleotide adenylyltransferase: OXB_3043.
5. Deamino-NAD+ <=> NAD+. ATP + Deamino-NAD+ + Ammonia <=> AMP + Diphosphate + NAD+ (R00189, EC 6.3.1.5). Catalysed by NAD+ synthase: OXB_0363.

Glyoxylate cycle (module M00012, complete in this genome)
1. Acetyl-CoA + Oxaloacetate <=> Citrate. Reaction R00351 (OXB_3268), as in step 1 of module M00009.
2. Citrate <=> cis-Aconitate. Reaction R01325 (OXB_2619), as in step 2 of module M00009.
3. cis-Aconitate <=> Isocitrate. Reaction R01900 (OXB_2619), as in step 2 of module M00009.
4. Isocitrate <=> Glyoxylate. Isocitrate <=> Succinate + Glyoxylate (R00479, EC 4.1.3.1). Catalysed by isocitrate/methylisocitrate lyase: OXB_1630.
5. Acetyl-CoA + Glyoxylate <=> (S)-Malate. (S)-Malate + CoA <=> Acetyl-CoA + H2O + Glyoxylate (R00472, EC 2.3.3.9). Catalysed by malate synthase: OXB_0207.
6. (S)-Malate <=> Oxaloacetate. Reaction R00342 (OXB_0396, OXB_1308, OXB_3266), as in step 10 of module M00009.

Ornithine biosynthesis, glutamate => ornithine (module M00028, complete in this genome)
1. L-Glutamate <=> N-Acetyl-L-glutamate. Acetyl-CoA + L-Glutamate <=> CoA + N-Acetyl-L-glutamate (R00259, EC 2.3.1.1). Catalysed by glutamate N-acetyltransferase / amino-acid N-acetyltransferase: OXB_3556.
2. N-Acetyl-L-glutamate <=> N-Acetyl-L-glutamate 5-phosphate. ATP + N-Acetyl-L-glutamate <=> ADP + N-Acetyl-L-glutamate 5-phosphate (R02649, EC 2.7.2.8). Catalysed by acetylglutamate kinase: OXB_3555.
3. N-Acetyl-L-glutamate 5-phosphate <=> N-Acetyl-L-glutamate 5-semialdehyde. N-Acetyl-L-glutamate 5-semialdehyde + Orthophosphate + NADP+ <=> N-Acetyl-L-glutamate 5-phosphate + NADPH + H+ (R03443, EC 1.2.1.38). Catalysed by N-acetyl-gamma-glutamyl-phosphate reductase: OXB_3557.
4. N-Acetyl-L-glutamate 5-semialdehyde <=> N-Acetylornithine. N-Acetylornithine + 2-Oxoglutarate <=> N-Acetyl-L-glutamate 5-semialdehyde + L-Glutamate (R02283, EC 2.6.1.11). Catalysed by acetylornithine/N-succinyldiaminopimelate aminotransferase: OXB_3554.
5. N-Acetylornithine <=> L-Ornithine. N-Acetylornithine + L-Glutamate <=> L-Ornithine + N-Acetyl-L-glutamate (R02282, EC 2.3.1.35). Catalysed by glutamate N-acetyltransferase / amino-acid N-acetyltransferase: OXB_3556.

Guanine ribonucleotide biosynthesis, IMP => GDP,GTP (module M00050, complete in this genome)
1. IMP <=> Xanthosine 5'-phosphate. IMP + NAD+ + H2O <=> Xanthosine 5'-phosphate + NADH + H+ (R01130, EC 1.1.1.205). Catalysed by IMP dehydrogenase: OXB_0981.
2. Xanthosine 5'-phosphate <=> GMP. ATP + Xanthosine 5'-phosphate + Ammonia <=> AMP + Diphosphate + GMP (R01230, EC 6.3.5.2). Catalysed by GMP synthase (glutamine-hydrolysing): OXB_0359. Alternatively: ATP + Xanthosine 5'-phosphate + L-Glutamine + H2O <=> AMP + Diphosphate + GMP + L-Glutamate (R01231, EC 6.3.5.2). Catalysed by GMP synthase (glutamine-hydrolysing): OXB_0359.
3. GMP <=> GDP. ATP + GMP <=> ADP + GDP (R00332, EC 2.7.4.8). Catalysed by guanylate kinase: OXB_1991.
4. GDP <=> GTP. ATP + GDP <=> ADP + GTP (R00330, EC 2.7.4.6). Catalysed by nucleoside-diphosphate kinase: OXB_2342.

Pyrimidine ribonucleotide biosynthesis, UMP => UDP/UTP,CDP/CTP (module M00052, complete in this genome)
1. UMP <=> UDP. ATP + UMP <=> ADP + UDP (R00158, EC 2.7.4.22). Catalysed by uridylate kinase: OXB_2076.
2. UDP <=> UTP. ATP + UDP <=> ADP + UTP (R00156, EC 2.7.4.6). Catalysed by nucleoside-diphosphate kinase: OXB_2342.
3. UTP <=> CTP. ATP + UTP + Ammonia <=> ADP + Orthophosphate + CTP (R00571, EC 6.3.4.2). Catalysed by CTP synthase: OXB_1408. Alternatively: ATP + UTP + L-Glutamine + H2O <=> ADP + Orthophosphate + CTP + L-Glutamate (R00573, EC 6.3.4.2). Catalysed by CTP synthase: OXB_1408.
4. CTP <=> CDP. ATP + CDP <=> ADP + CTP (R00570, EC 2.7.4.6). Catalysed by nucleoside-diphosphate kinase: OXB_2342.

Ectoine biosynthesis, aspartate => ectoine (module M00033, complete in this genome)
1. L-Aspartate <=> 4-Phospho-L-aspartate. Reaction R00480 (OXB_0989, OXB_1930), as in step 1 of module M00017.
2. 4-Phospho-L-aspartate <=> L-Aspartate 4-semialdehyde. Reaction R02291 (OXB_2101), as in step 2 of module M00017.
3. L-Aspartate 4-semialdehyde <=> L-2,4-Diaminobutanoate. L-Glutamate + L-Aspartate 4-semialdehyde <=> 2-Oxoglutarate + L-2,4-Diaminobutanoate (R06977, EC 2.6.1.76). Catalysed by diaminobutyrate-2-oxoglutarate transaminase: OXB_0573.
4. L-2,4-Diaminobutanoate <=> N(gamma)-Acetyldiaminobutyrate. L-2,4-Diaminobutanoate + Acetyl-CoA <=> N(gamma)-Acetyldiaminobutyrate + CoA (R06978, EC 2.3.1.178). Catalysed by L-2,4-diaminobutyric acid acetyltransferase: OXB_0574.
5. N(gamma)-Acetyldiaminobutyrate <=> Ectoine. N(gamma)-Acetyldiaminobutyrate <=> H2O + Ectoine (R06979, EC 4.2.1.108). Catalysed by L-ectoine synthase: OXB_0572.

Pantothenate biosynthesis, valine/L-aspartate => pantothenate (module M00119, complete in this genome)
1. L-Valine <=> 3-Methyl-2-oxobutanoic acid. Reaction R01214 (OXB_2266), as in step 5 of module M00019.
2. 3-Methyl-2-oxobutanoic acid <=> 2-Dehydropantoate. 5,10-Methylenetetrahydrofolate + 3-Methyl-2-oxobutanoic acid + H2O <=> Tetrahydrofolate + 2-Dehydropantoate (R01226, EC 2.1.2.11). Catalysed by 3-methyl-2-oxobutanoate hydroxymethyltransferase: OXB_2364.
3. 2-Dehydropantoate <=> (R)-Pantoate. (R)-Pantoate + NADP+ <=> 2-Dehydropantoate + NADPH + H+ (R02472, EC 1.1.1.169). Catalysed by 2-dehydropantoate 2-reductase: OXB_0392, OXB_1948, OXB_2260, OXB_2768.
4. New starting compound: L-Aspartate <=> beta-Alanine. L-Aspartate <=> beta-Alanine + CO2 (R00489, EC 4.1.1.11). Catalysed by aspartate 1-decarboxylase: OXB_2366.
5. (R)-Pantoate + beta-Alanine <=> Pantothenate. ATP + (R)-Pantoate + beta-Alanine <=> AMP + Diphosphate + Pantothenate (R02473, EC 6.3.2.1). Catalysed by pantoate--beta-alanine ligase: OXB_2365.

Pentose phosphate pathway, non-oxidative phase, fructose-6P => ribose-5P (module M00007, complete in this genome)
1. D-Fructose 6-phosphate + D-Glyceraldehyde 3-phosphate <=> D-Erythrose 4-phosphate + D-Xylulose 5-phosphate (R01067, EC 2.2.1.1). Catalysed by transketolase: OXB_2135.
2. D-Erythrose 4-phosphate + D-Fructose 6-phosphate <=> Sedoheptulose 7-phosphate + D-Glyceraldehyde 3-phosphate. Sedoheptulose 7-phosphate + D-Glyceraldehyde 3-phosphate <=> D-Erythrose 4-phosphate + D-Fructose 6-phosphate (R08575, EC 2.2.1.2). Catalysed by transaldolase: OXB_1415.
3. Sedoheptulose 7-phosphate + D-Glyceraldehyde 3-phosphate <=> D-Ribose 5-phosphate + D-Xylulose 5-phosphate (R01641, EC 2.2.1.1). Catalysed by transketolase: OXB_2135.
4. D-Xylulose 5-phosphate <=> D-Ribulose 5-phosphate. D-Ribulose 5-phosphate <=> D-Xylulose 5-phosphate (R01529, EC 5.1.3.1). Catalysed by ribulose-phosphate 3-epimerase: OXB_2001.
5. D-Ribulose 5-phosphate <=> D-Ribose 5-phosphate. D-Ribose 5-phosphate <=> D-Ribulose 5-phosphate (R01056, EC 5.3.1.6). Catalysed by ribose 5-phosphate isomerase B: OXB_1430.

Coenzyme A biosynthesis, pantothenate => CoA (module M00120, complete in this genome)
1. Pantothenate <=> D-4'-Phosphopantothenate. ATP + Pantothenate <=> ADP + D-4'-Phosphopantothenate (R03018, EC 2.7.1.33). Catalysed by type III pantothenate kinase: OXB_1043.
2. D-4'-Phosphopantothenate <=> (R)-4'-Phosphopantothenoyl-L-cysteine. CTP + D-4'-Phosphopantothenate + L-Cysteine <=> CMP + Diphosphate + (R)-4'-Phosphopantothenoyl-L-cysteine (R04231, EC 6.3.2.5). Catalysed by phosphopantothenoylcysteine decarboxylase / phosphopantothenate---cysteine ligase: OXB_1993.
3. (R)-4'-Phosphopantothenoyl-L-cysteine <=> Pantetheine 4'-phosphate. (R)-4'-Phosphopantothenoyl-L-cysteine <=> Pantetheine 4'-phosphate + CO2 (R03269, EC 4.1.1.36). Catalysed by phosphopantothenoylcysteine decarboxylase / phosphopantothenate---cysteine ligase: OXB_1993.
4. Pantetheine 4'-phosphate <=> Dephospho-CoA. ATP + Pantetheine 4'-phosphate <=> Diphosphate + Dephospho-CoA (R03035, EC 2.7.7.3). Catalysed by pantetheine-phosphate adenylyltransferase: OXB_1938.
5. Dephospho-CoA <=> CoA. ATP + Dephospho-CoA <=> ADP + CoA (R00130, EC 2.7.1.24). Catalysed by dephospho-CoA kinase: OXB_3258.

Biotin biosynthesis, pimeloyl-ACP/CoA => biotin (module M00123, complete in this genome)
1. Pimeloyl-[acyl-carrier protein] <=> 8-Amino-7-oxononanoate. Pimeloyl-[acyl-carrier protein] + L-Alanine <=> 8-Amino-7-oxononanoate + Acyl-carrier protein + CO2 (R10124, EC 2.3.1.47). Catalysed by 8-amino-7-oxononanoate synthase: OXB_3348.
2. New starting compound: Pimeloyl-CoA <=> 8-Amino-7-oxononanoate. Pimeloyl-CoA + L-Alanine <=> 8-Amino-7-oxononanoate + CoA + CO2 (R03210, EC 2.3.1.47). Catalysed by 8-amino-7-oxononanoate synthase: OXB_3348.
3. 8-Amino-7-oxononanoate <=> 7,8-Diaminononanoate. Reaction R03231. No gene is listed for this step.
- Alternative to step 3: 8-Amino-7-oxononanoate <=> 7,8-Diaminononanoate. L-Lysine + 8-Amino-7-oxononanoate <=> L-2-Aminoadipate 6-semialdehyde + 7,8-Diaminononanoate (R10699, EC 2.6.1.105). Catalysed by lysine---8-amino-7-oxononanoate aminotransferase: OXB_3534.
4. 7,8-Diaminononanoate <=> Dethiobiotin. ATP + 7,8-Diaminononanoate + CO2 <=> ADP + Orthophosphate + Dethiobiotin (R03182, EC 6.3.3.3). Catalysed by dethiobiotin synthetase: OXB_3535.
5. Dethiobiotin <=> Biotin. Dethiobiotin + Sulfur donor + 2 S-Adenosyl-L-methionine + 2 e- + 2 H+ <=> Biotin + 2 L-Methionine + 2 5'-Deoxyadenosine (R01078, EC 2.8.1.6). Catalysed by biotin synthase: OXB_0742.

Molybdenum cofactor biosynthesis, GTP => molybdenum cofactor (module M00880, complete in this genome)
1. GTP <=> (8S)-3',8-Cyclo-7,8-dihydroguanosine 5'-triphosphate. GTP + S-Adenosyl-L-methionine + Reduced acceptor <=> (8S)-3',8-Cyclo-7,8-dihydroguanosine 5'-triphosphate + 5'-Deoxyadenosine + L-Methionine + Acceptor (R09394, EC 4.1.99.22). Catalysed by GTP 3',8-cyclase: OXB_1293.
2. (8S)-3',8-Cyclo-7,8-dihydroguanosine 5'-triphosphate <=> Precursor Z. (8S)-3',8-Cyclo-7,8-dihydroguanosine 5'-triphosphate + H2O <=> Precursor Z + Diphosphate (R11372, EC 4.6.1.17). Catalysed by cyclic pyranopterin monophosphate synthase: OXB_1287.
3. Precursor Z <=> Molybdopterin. Precursor Z + 2 Thiocarboxy-[sulfur-carrier protein] <=> Molybdopterin + 2 Sulfur-carrier protein (R09395, EC 2.8.1.12). Catalysed by molybdopterin synthase catalytic subunit: OXB_1290.
4. Molybdopterin <=> Adenylated molybdopterin. ATP + Molybdopterin <=> Diphosphate + Adenylated molybdopterin (R09726, EC 2.7.7.75). Catalysed by molybdopterin adenylyltransferase: OXB_1286.
5. Adenylated molybdopterin <=> Molybdoenzyme molybdenum cofactor. Adenylated molybdopterin + Molybdate <=> Molybdoenzyme molybdenum cofactor + AMP + H2O (R09735, EC 2.10.1.1). Catalysed by molybdopterin molybdotransferase: OXB_1288.

Polyamine biosynthesis, arginine => agmatine => putrescine => spermidine (module M00133, complete in this genome)
1. L-Arginine <=> Agmatine. L-Arginine <=> Agmatine + CO2 (R00566, EC 4.1.1.19). Catalysed by arginine decarboxylase: OXB_3521.
2. Agmatine <=> Putrescine. Agmatine + H2O <=> Putrescine + Urea (R01157, EC 3.5.3.11). Catalysed by agmatinase: OXB_0422, OXB_1327, OXB_3523.
3. New starting compound: S-Adenosyl-L-methionine <=> S-Adenosylmethioninamine. S-Adenosyl-L-methionine + H+ <=> S-Adenosylmethioninamine + CO2 (R00178, EC 4.1.1.50). Catalysed by S-adenosylmethionine decarboxylase: OXB_3520.
4. S-Adenosylmethioninamine + Putrescine <=> Spermidine. S-Adenosylmethioninamine + Putrescine <=> 5'-Methylthioadenosine + Spermidine (R01920, EC 2.5.1.16). Catalysed by spermidine synthase: OXB_3522.

Assimilatory sulfate reduction, sulfate => H2S (module M00176, complete in this genome)
1. Sulfate <=> Adenylyl sulfate. ATP + Sulfate <=> Diphosphate + Adenylyl sulfate (R00529, EC 2.7.7.4). Catalysed by sulfate adenylyltransferase: OXB_0389, OXB_3549.
2. Adenylyl sulfate <=> 3'-Phosphoadenylyl sulfate. ATP + Adenylyl sulfate <=> ADP + 3'-Phosphoadenylyl sulfate (R00509, EC 2.7.1.25). Catalysed by adenylylsulfate kinase: OXB_3548.
3. 3'-Phosphoadenylyl sulfate <=> Sulfite. Thioredoxin + 3'-Phosphoadenylyl sulfate <=> Thioredoxin disulfide + Sulfite + Adenosine 3',5'-bisphosphate (R02021, EC 1.8.4.8). Catalysed by phosphoadenosine phosphosulfate reductase: OXB_3550.
4. Sulfite <=> Hydrogen sulfide. Hydrogen sulfide + 3 NADP+ + 3 H2O <=> Sulfite + 3 NADPH + 3 H+ (R00858, EC 1.8.1.2). Catalysed by sulfite reductase (NADPH) flavoprotein alpha-component: OXB_3538; sulfite reductase (NADPH) hemoprotein beta-component: OXB_3539.

Glycine cleavage system (module M00621, complete in this genome)
1. Glycine + Lipoylprotein <=> [Protein]-S8-aminomethyldihydrolipoyllysine + CO2 (R03425, EC 1.4.4.2). Catalysed by glycine cleavage system P protein (glycine dehydrogenase) subunit 1: OXB_2798; glycine cleavage system P protein (glycine dehydrogenase) subunit 2: OXB_2797.
2. [Protein]-S8-aminomethyldihydrolipoyllysine + Tetrahydrofolate <=> Dihydrolipoylprotein + 5,10-Methylenetetrahydrofolate + Ammonia (R04125, EC 2.1.2.10). Catalysed by glycine cleavage system T protein (aminomethyltransferase): OXB_2799.
3. Dihydrolipoylprotein <=> Lipoylprotein. Dihydrolipoylprotein + NAD+ <=> Lipoylprotein + NADH + H+ (R03815, EC 1.8.1.4). Catalysed by dihydrolipoyl dehydrogenase: OXB_1906, OXB_2732.
4. From the substrate of step 2: Glycine + Tetrahydrofolate <=> Ammonia + 5,10-Methylenetetrahydrofolate. Glycine + Tetrahydrofolate + NAD+ <=> 5,10-Methylenetetrahydrofolate + Ammonia + CO2 + NADH + H+ (R01221, EC 1.4.1.27). Catalysed by glycine cleavage system P protein (glycine dehydrogenase) subunit 1: OXB_2798; glycine cleavage system P protein (glycine dehydrogenase) subunit 2: OXB_2797; dihydrolipoyl dehydrogenase: OXB_1906, OXB_2732; glycine cleavage system T protein (aminomethyltransferase): OXB_2799; glycine cleavage system H protein: OXB_0078.

Leucine biosynthesis, 2-oxoisovalerate => 2-oxoisocaproate (module M00432, complete in this genome)
1. 3-Methyl-2-oxobutanoic acid + Acetyl-CoA <=> alpha-Isopropylmalate. alpha-Isopropylmalate + CoA <=> Acetyl-CoA + 3-Methyl-2-oxobutanoic acid + H2O (R01213, EC 2.3.3.13). Catalysed by 2-isopropylmalate synthase: OXB_1616.
2. alpha-Isopropylmalate => (2R,3S)-3-Isopropylmalate. alpha-Isopropylmalate <=> 2-Isopropylmaleate + H2O (R03968, EC 4.2.1.33). Catalysed by 3-isopropylmalate/(R)-2-methylmalate dehydratase large subunit: OXB_1618; 3-isopropylmalate/(R)-2-methylmalate dehydratase small subunit: OXB_1619. Then: (2R,3S)-3-Isopropylmalate <=> 2-Isopropylmaleate + H2O (R04001, EC 4.2.1.33). Catalysed by 3-isopropylmalate/(R)-2-methylmalate dehydratase large subunit: OXB_1618; 3-isopropylmalate/(R)-2-methylmalate dehydratase small subunit: OXB_1619.
3. (2R,3S)-3-Isopropylmalate <=> 4-Methyl-2-oxopentanoate. (2R,3S)-3-Isopropylmalate + NAD+ <=> (2S)-2-Isopropyl-3-oxosuccinate + NADH + H+ (R04426, EC 1.1.1.85). Catalysed by 3-isopropylmalate dehydrogenase: OXB_1617. Then: 4-Methyl-2-oxopentanoate + CO2 <=> (2S)-2-Isopropyl-3-oxosuccinate (R01652). Non-enzymatic.

Fatty acid biosynthesis, initiation (module M00082, complete in this genome)
1. Acetyl-CoA <=> Malonyl-CoA. ATP + Acetyl-CoA + HCO3- <=> ADP + Orthophosphate + Malonyl-CoA (R00742, EC 6.4.1.2). Catalysed by acetyl-CoA carboxylase, biotin carboxylase subunit: OXB_1945, OXB_2750; acetyl-CoA carboxylase carboxyl transferase subunit alpha: OXB_3273; acetyl-CoA carboxylase carboxyl transferase subunit beta: OXB_3274; acetyl-CoA carboxylase biotin carboxyl carrier protein: OXB_1946, OXB_2751.
2. Malonyl-CoA <=> Malonyl-[acyl-carrier protein]. Malonyl-CoA + Acyl-carrier protein <=> CoA + Malonyl-[acyl-carrier protein] (R01626, EC 2.3.1.39). Catalysed by [acyl-carrier-protein] S-malonyltransferase: OXB_2011.
3. From the substrate of step 1: Acetyl-CoA <=> Acetyl-[acyl-carrier protein]. Reaction R01624. No gene is listed for this step.
4. Acetyl-[acyl-carrier protein] + Malonyl-[acyl-carrier protein] <=> Acetoacetyl-[acp]. Reaction R04355 (OXB_1799), as in step 1 of module M00083.
- Alternative to steps 3-4: Acetyl-CoA + Malonyl-[acyl-carrier protein] <=> Acetoacetyl-[acp]. Acetyl-CoA + Malonyl-[acyl-carrier protein] <=> Acetoacetyl-[acp] + CoA + CO2 (R10707, EC 2.3.1.180). Catalysed by 3-oxoacyl-[acyl-carrier-protein] synthase III: OXB_1798, OXB_2604, OXB_2611.

Proline metabolism (module M00972, complete in this genome)
1. L-Ornithine <=> L-Glutamate 5-semialdehyde. L-Ornithine + 2-Oxoglutarate <=> L-Glutamate 5-semialdehyde + L-Glutamate (R00667, EC 2.6.1.13). Catalysed by ornithine--oxo-acid transaminase: rocD (OXB_0023).
2. L-Glutamate 5-semialdehyde <=> (S)-1-Pyrroline-5-carboxylate. L-Glutamate 5-semialdehyde <=> (S)-1-Pyrroline-5-carboxylate + H2O (R03314). Non-enzymatic.
